AGORA2 Escherichia coli DEC5D: Benzoate degradation
Organism: Escherichia coli DEC5D
3 reactions and 2 genes.

reaction | equation | compartment | EC | gene rule | PMID
3OXCOAT: 3-oxoadipyl-CoA thiolase | CoA + 3-Oxoadipyl-CoA -> Acetyl-CoA + Succinyl-CoA | cytosol | 2.3.1.174 | - | -
BZDIOLDH: 1,2-dihydrodihydroxybenzoate dehydrogenase | cis-1,2-dihydroxycyclohexa-3,5-diene-1-carboxylate + NAD+ -> Catechol + CO2 + H+ + NADH | cytosol | 1.3.1.25 | WP_000347633.1 | -
BZLFCL: benzoylformate carboxy-lyase | Benzoylformate + H+ <-> Benzaldehyde + CO2 | cytosol | - | BB99_RS12310 | -

Genes: WP_000347633.1, BB99_RS12310